AGORA2 Salmonella enterica subsp enterica serovar Typhi str ST0208: Methane metabolism
Organism: Salmonella enterica subsp enterica serovar Typhi str ST0208
4 reactions and 4 genes.

1. 6-phospho-3-hexuloisomerase (6P3HXI), EC 5.3.1.27
   D-arabino-6-Phospho-hex-3-ulose ⇌ D-Fructose 6-phosphate  (cytosol)
   Genes: Y3W_RS0109260 or WP_001149568.1

2. alpha,beta-Dihydroxyethyl-TPP:formaldehyde glycolaldehydetransferase (FALDGAT)
   alpha,beta-Dihydroxyethyl-ThDP + formaldehyde ⇌ glycerone + proton + Thiamine diphosphate  (cytosol)
   Genes: WP_000006791.1

3. D-Xylulose-5-phosphate:formaldehyde glycolaldehydetransferase (X5PGAT)
   formaldehyde + D-xylulose 5-phosphate(2-) ⇌ glycerone + Glyceraldehyde 3-phosphate  (cytosol)
   Genes: WP_000006791.1

4. S-(hydroxymethyl)glutathione:NADP+ oxidoreductase (SHMGTyOX), EC 1.1.1.284
   S-(hydroxymethyl)glutathione(1-) + Nicotinamide adenine dinucleotide phosphate ⇌ S-formylglutathionate(1-) + proton + Nicotinamide adenine dinucleotide phosphate - reduced  (cytosol)
   Genes: WP_000646123.1